Model Exported from COBRA Toolbox (emilpaulitz/PCM): MetaCyc:photorespiration I
Organism: Arabidopsis thaliana
4 reactions and 11 genes.

1. RuBisCO, EC 4.1.1.39
   O2, oxygen + Ribulose 1,5-bisphosphate + 3 rubisco carboxylation/oxygenation constraint => 2 H+, proton + 3-Phosphoglycerate + 2-Phosphoglycolate  (chloroplast)
   Genes: ((lcl_NC_003119.8_prot_YP_001381744.1_74 or lcl_NC_053044.1_prot_XP_039687831.1_1129 or lcl_NC_053045.1_prot_XP_039688976.1_1296 or lcl_NC_053047.1_prot_XP_039691188.1_1729 or lcl_NC_053048.1_prot_XP_039683191.1_5159) and RBCS1A [At1g67090]) or ((lcl_NC_003119.8_prot_YP_001381744.1_74 or lcl_NC_053044.1_prot_XP_039687831.1_1129 or lcl_NC_053045.1_prot_XP_039688976.1_1296 or lcl_NC_053047.1_prot_XP_039691188.1_1729 or lcl_NC_053048.1_prot_XP_039683191.1_5159) and RBCS3B [At5g38410]) or ((lcl_NC_003119.8_prot_YP_001381744.1_74 or lcl_NC_053044.1_prot_XP_039687831.1_1129 or lcl_NC_053045.1_prot_XP_039688976.1_1296 or lcl_NC_053047.1_prot_XP_039691188.1_1729 or lcl_NC_053048.1_prot_XP_039683191.1_5159) and RBCS2B [At5g38420]) or ((lcl_NC_003119.8_prot_YP_001381744.1_74 or lcl_NC_053044.1_prot_XP_039687831.1_1129 or lcl_NC_053045.1_prot_XP_039688976.1_1296 or lcl_NC_053047.1_prot_XP_039691188.1_1729 or lcl_NC_053048.1_prot_XP_039683191.1_5159) and RBCS1B [At5g38430])

2. 2-phosphoglycolate phosphohydrolase, EC 3.1.3.18
   H2O, water + 2-Phosphoglycolate => Orthophosphate + Glycolate  (chloroplast)
   Genes: LOC11436721 or lcl_NC_053048.1_prot_XP_003624218.1_2729

3. D-glycerate:NAD+ 2-oxidoreductase, EC 1.1.1.26, 1.1.1.29, 1.1.1.81
   NADH + Hydroxypyruvate => NAD+ + Glycerate  (chloroplast)
   Note: Imported from aragem model, gpr from Uniprot

4. GCEA kinase, EC 2.7.1.31
   Adenosine 5-triphosphate + Glycerate => Adenosine 5-diphosphate + H+, proton + 3-Phosphoglycerate  (chloroplast)

Genes: LOC11436721, lcl_NC_053048.1_prot_XP_003624218.1_2729, lcl_NC_003119.8_prot_YP_001381744.1_74, lcl_NC_053044.1_prot_XP_039687831.1_1129, lcl_NC_053045.1_prot_XP_039688976.1_1296, lcl_NC_053047.1_prot_XP_039691188.1_1729, lcl_NC_053048.1_prot_XP_039683191.1_5159, RBCS1A, RBCS3B, RBCS2B, RBCS1B